KBase model GCF_000331735.1: Reactions with no subsystem (part 3 of 3)
Organism: Myxococcus stipitatus DSM 14675
244 reactions and 319 genes.

162. 10-methyl-trans-undec-2-enoyl-ACP:NADP+ oxidoreductase (A-specific) (rxn05424_c0), EC 1.3.1.0
   NADPH + H+ + 10-methyl-trans-undec-2-enoyl-ACP -> NADP + 10-methyl-undecanoyl-ACP  (cytosol)
   Genes: MYSTI_RS31285

163. 10-methyl-undecanoyl-ACP:malonyl-[acyl-carrier-protein] C-acyltransferase (decarboxylating) (rxn05425_c0), EC 2.3.1.0
   Malonyl-acyl-carrierprotein- + 10-methyl-undecanoyl-ACP -> CO2 + ACP + 12-methyl-3-oxo-tridecanoyl-ACP  (cytosol)
   Genes: MYSTI_RS27020 and MYSTI_RS25900 and MYSTI_RS39705 and MYSTI_RS07860 and MYSTI_RS12365 and MYSTI_RS39220 and MYSTI_RS32200 and MYSTI_RS01085

164. 12-methyl-3-oxo-tridecanoyl-ACP:NADP+ oxidoreductase (rxn05426_c0), EC 1.1.1.0
   NADPH + H+ + 12-methyl-3-oxo-tridecanoyl-ACP <-> NADP + 12-methyl-3-hydroxy-tridecanoyl-ACP  (cytosol)
   Genes: MYSTI_RS07855 and MYSTI_RS37270 and MYSTI_RS06785 and MYSTI_RS25910 and MYSTI_RS23395 and MYSTI_RS08135 and MYSTI_RS14540 and MYSTI_RS38870 and MYSTI_RS07075 and MYSTI_RS24155 and MYSTI_RS31110 and MYSTI_RS04225 and MYSTI_RS08735 and MYSTI_RS18560 and MYSTI_RS38865 and MYSTI_RS04660 and MYSTI_RS32425 and MYSTI_RS22585 and MYSTI_RS04710 and MYSTI_RS23925 and MYSTI_RS01045 and MYSTI_RS28895 and MYSTI_RS32835 and MYSTI_RS38830

165. NAD kinase (dTTP) (rxn10060_c0), EC 2.7.1.23
   NAD + TTP <-> NADP + H+ + dTDP  (cytosol)
   Genes: MYSTI_RS35475 and MYSTI_RS29410

166. palmitoyl-lipoteichoic acid synthesis (n=24), linked, N-acetylglucosamine substituted (rxn10307_c0), EC 2.7.8.-
   24 UDP-N-acetylglucosamine + Palmitoyllipoteichoic acid (n=24), linked, unsubstituted <-> 24 UDP + Palmitoyllipoteichoic acid (n=24), linked, N-acetyl-D-glucosamine  (cytosol)
   Genes: MYSTI_RS13140 and MYSTI_RS05430

167. methionyl aminopeptidase (rxn12638_c0)
   H2O + gly-pro-L -> Glycine + L-Proline  (cytosol)
   Genes: (MYSTI_RS38105 and MYSTI_RS22885 and MYSTI_RS36365) or MYSTI_RS27050 or (MYSTI_RS36840 and MYSTI_RS38470) or MYSTI_RS06010 or MYSTI_RS06010

168. (S)-2-methylbutanoyl-CoA:oxygen 2,3-oxidoreductase (rxn02268_c0), EC 1.3.99.2
   O2 + 2 2-Methylbutyryl-CoA -> 2 H2O + 2 Tiglyl-CoA  (cytosol)
   Genes: MYSTI_RS29865 and MYSTI_RS17365 and MYSTI_RS20405 and MYSTI_RS20415 and MYSTI_RS23900 and MYSTI_RS32485 and MYSTI_RS30805 and MYSTI_RS20705 and MYSTI_RS23905 and MYSTI_RS26455 and MYSTI_RS16960 and MYSTI_RS05270

169. FACOAL150(anteiso) (rxn05248_c0), EC 6.2.1.3
   ATP + CoA + fa4 -> PPi + AMP + fa4coa  (cytosol)
   Genes: MYSTI_RS12355 and MYSTI_RS16910 and MYSTI_RS07865 and MYSTI_RS23875 and MYSTI_RS08650 and MYSTI_RS21390 and MYSTI_RS26460 and MYSTI_RS35870 and MYSTI_RS19380 and MYSTI_RS08170 and MYSTI_RS21295 and MYSTI_RS06815 and MYSTI_RS29835 and MYSTI_RS01145 and MYSTI_RS19870 and MYSTI_RS24620 and MYSTI_RS08385 and MYSTI_RS38435 and MYSTI_RS21495 and MYSTI_RS12350 and MYSTI_RS09340 and MYSTI_RS01090 and MYSTI_RS15900 and MYSTI_RS10145 and MYSTI_RS23895 and MYSTI_RS10185 and MYSTI_RS06825 and MYSTI_RS22075 and MYSTI_RS24690 and MYSTI_RS29870

170. 8-methyl-trans-non-2-enoyl-ACP:NADP+ oxidoreductase (A-specific) (rxn05420_c0), EC 1.3.1.0
   NADPH + H+ + 8-methyl-trans-non-2-enoyl-ACP -> NADP + 8-methyl-nonanoyl-ACP  (cytosol)
   Genes: MYSTI_RS31285

171. 8-methyl-nonanoyl-ACP:malonyl-[acyl-carrier-protein] C-acyltransferase (decarboxylating) (rxn05421_c0), EC 2.3.1.0
   Malonyl-acyl-carrierprotein- + 8-methyl-nonanoyl-ACP -> CO2 + ACP + 10-methyl-3-oxo-undecanoyl-ACP  (cytosol)
   Genes: MYSTI_RS27020 and MYSTI_RS39705 and MYSTI_RS25900 and MYSTI_RS07860 and MYSTI_RS12365 and MYSTI_RS39220 and MYSTI_RS32200 and MYSTI_RS01085

172. 10-methyl-3-oxo-undecanoyl-ACP:NADP+ oxidoreductase (rxn05422_c0), EC 1.1.1.0
   NADPH + H+ + 10-methyl-3-oxo-undecanoyl-ACP <-> NADP + 10-methyl-3-hydroxy-undecanoyl-ACP  (cytosol)
   Genes: MYSTI_RS07855 and MYSTI_RS37270 and MYSTI_RS06785 and MYSTI_RS23395 and MYSTI_RS25910 and MYSTI_RS38870 and MYSTI_RS08135 and MYSTI_RS14540 and MYSTI_RS07075 and MYSTI_RS24155 and MYSTI_RS31110 and MYSTI_RS04225 and MYSTI_RS08735 and MYSTI_RS18560 and MYSTI_RS38865 and MYSTI_RS04660 and MYSTI_RS32425 and MYSTI_RS22585 and MYSTI_RS04710 and MYSTI_RS23925 and MYSTI_RS01045 and MYSTI_RS28895 and MYSTI_RS32835 and MYSTI_RS38830

173. 6-methyl-trans-hept-2-enoyl-ACP:NADP+ oxidoreductase (A-specific) (rxn05416_c0), EC 1.3.1.0
   NADPH + H+ + 6-methyl-trans-hept-2-enoyl-ACP -> NADP + 6-methyl-heptanoyl-ACP  (cytosol)
   Genes: MYSTI_RS31285

174. 6-methyl-heptanoyl-ACP:malonyl-[acyl-carrier-protein] C-acyltransferase (decarboxylating) (rxn05417_c0), EC 2.3.1.0
   Malonyl-acyl-carrierprotein- + 6-methyl-heptanoyl-ACP -> CO2 + ACP + 8-methyl-3-oxo-nonanoyl-ACP  (cytosol)
   Genes: MYSTI_RS27020 and MYSTI_RS39705 and MYSTI_RS25900 and MYSTI_RS07860 and MYSTI_RS12365 and MYSTI_RS39220 and MYSTI_RS32200 and MYSTI_RS01085

175. 8-methyl-3-oxo-nonanoyl-ACP:NADP+ oxidoreductase (rxn05418_c0), EC 1.1.1.0
   NADPH + H+ + 8-methyl-3-oxo-nonanoyl-ACP <-> NADP + 8-methyl-3-hydroxy-nonanoyl-ACP  (cytosol)
   Genes: MYSTI_RS07855 and MYSTI_RS37270 and MYSTI_RS06785 and MYSTI_RS38870 and MYSTI_RS08135 and MYSTI_RS23395 and MYSTI_RS14540 and MYSTI_RS25910 and MYSTI_RS07075 and MYSTI_RS24155 and MYSTI_RS31110 and MYSTI_RS04225 and MYSTI_RS08735 and MYSTI_RS18560 and MYSTI_RS38865 and MYSTI_RS04660 and MYSTI_RS32425 and MYSTI_RS22585 and MYSTI_RS04710 and MYSTI_RS23925 and MYSTI_RS01045 and MYSTI_RS28895 and MYSTI_RS32835 and MYSTI_RS38830

176. anteisopentadecanoyl-lipoteichoic acid synthesis (n=24), linked, N-acetylglucosamine substituted (rxn10314_c0), EC 2.7.8.-
   24 UDP-N-acetylglucosamine + Anteisopentadecanoyllipoteichoic acid (n=24), linked, unsubstituted <-> 24 UDP + Anteisopentadecanoyllipoteichoic acid (n=24), linked, N-acetyl-D-glucosamine  (cytosol)
   Genes: MYSTI_RS13140 and MYSTI_RS05430

177. NCAIR synthetase and NCAIR mutase (rxn05229_c0)
   ATP + H2CO3 + AIR -> ADP + Phosphate + H+ + 5'-Phosphoribosyl-4-carboxy-5-aminoimidazole  (cytosol)
   Genes: MYSTI_RS14420 and MYSTI_RS14415

178. 14-methyl-trans-pentadec-2-enoyl-ACP:NAD+ oxidoreductase (A-specific) (rxn05450_c0), EC 1.3.1.0
   NADH + H+ + 14-methyl-trans-pentadec-2-enoyl-ACP -> NAD + 14-methyl-pentadecanoyl-ACP  (cytosol)
   Genes: MYSTI_RS33050

179. 4-amino-5-hydroxymethyl-2-methylpyrimidine synthetase (rxn09997_c0)
   H2O + AIR <-> 0.5 O2 + Phosphate + H+ + Glycolaldehyde + Toxopyrimidine  (cytosol)
   Genes: MYSTI_RS18390

180. Acetyl-CoA:carbon-dioxide ligase (ADP-forming) (rxn06673_c0), EC 6.4.1.2
   Acetyl-CoA + Carboxybiotin-carboxyl-carrier protein -> Malonyl-CoA + Holo-[carboxylase]  (cytosol)
   Genes: MYSTI_RS15375 and MYSTI_RS19245 and MYSTI_RS05775

181. 10-methyl-trans-undec-2-enoyl-ACP:NAD+ oxidoreductase (A-specific) (rxn05448_c0), EC 1.3.1.0
   NADH + H+ + 10-methyl-trans-undec-2-enoyl-ACP -> NAD + 10-methyl-undecanoyl-ACP  (cytosol)
   Genes: MYSTI_RS33050

182. 6-methyl-trans-hept-2-enoyl-ACP:NAD+ oxidoreductase (A-specific) (rxn05446_c0), EC 1.3.1.0
   NADH + H+ + 6-methyl-trans-hept-2-enoyl-ACP -> NAD + 6-methyl-heptanoyl-ACP  (cytosol)
   Genes: MYSTI_RS33050

183. guanylate kinase (GMP:dATP) (rxn09562_c0)
   H+ + dATP + GMP <-> GDP + dADP  (cytosol)
   Genes: MYSTI_RS25590

184. RNA transcription (rxn13784_c0)
   -> RNA transcription  (cytosol)
   Genes: MYSTI_RS17515 and MYSTI_RS22170 and MYSTI_RS20695 and MYSTI_RS28270 and MYSTI_RS40350 and MYSTI_RS21915 and MYSTI_RS17510 and MYSTI_RS11625 and MYSTI_RS22855

185. anteisoheptadecanoyl-lipoteichoic acid synthesis (n=24), linked, glucose substituted (rxn10302_c0), EC 2.4.1.52
   24 UDP-glucose + Anteisoheptadecanoyllipoteichoic acid (n=24), linked, unsubstituted <-> 24 UDP + Anteisoheptadecanoyllipoteichoic acid (n=24), linked, glucose substituted  (cytosol)
   Genes: MYSTI_RS05365

186. Ferrocytochrome-c:oxygen oxidoreductase (rxn00058_c0), EC 1.7.2.1, 1.9.3.1
   O2 + 4 H+ + 4 Cytochrome c2+ <-> 2 H2O + 4 Cytochrome c3+  (cytosol)
   Genes: MYSTI_RS33265 or MYSTI_RS30345 or MYSTI_RS33270 or MYSTI_RS33280 or MYSTI_RS30355 or MYSTI_RS30355 or MYSTI_RS33275

187. aldehyde dehydrogenase (aminoacetaldehyde, NAD) (rxn05735_c0)
   H2O + NAD + Aminoacetaldehyde -> NADH + Glycine + 2 H+  (cytosol)
   Genes: MYSTI_RS27455 and MYSTI_RS36525 and MYSTI_RS09805 and MYSTI_RS03140 and MYSTI_RS03145 and MYSTI_RS24680 and MYSTI_RS30885

188. aminopeptidase (rxn12643_c0), EC 3.4.13.18
   H2O + Ala-Leu -> L-Alanine + L-Leucine  (cytosol)
   Genes: (MYSTI_RS38105 and MYSTI_RS22885 and MYSTI_RS36365) or MYSTI_RS27050 or (MYSTI_RS36840 and MYSTI_RS38470) or MYSTI_RS06010 or MYSTI_RS06010

189. myristoyl-lipoteichoic acid synthesis (n=24), linked, glucose substituted (rxn10299_c0), EC 2.4.1.52
   24 UDP-glucose + Myristoyllipoteichoic acid (n=24), linked, unsubstituted <-> 24 UDP + Myristoyllipoteichoic acid (n=24), linked, glucose substituted  (cytosol)
   Genes: MYSTI_RS05365

190. FACOAL170(anteiso) (rxn05251_c0), EC 6.2.1.3
   ATP + CoA + fa12 -> PPi + AMP + fa12coa  (cytosol)
   Genes: MYSTI_RS12355 and MYSTI_RS16910 and MYSTI_RS07865 and MYSTI_RS23875 and MYSTI_RS08650 and MYSTI_RS21390 and MYSTI_RS26460 and MYSTI_RS35870 and MYSTI_RS19380 and MYSTI_RS08170 and MYSTI_RS21295 and MYSTI_RS06815 and MYSTI_RS29835 and MYSTI_RS01145 and MYSTI_RS19870 and MYSTI_RS24620 and MYSTI_RS08385 and MYSTI_RS38435 and MYSTI_RS21495 and MYSTI_RS12350 and MYSTI_RS09340 and MYSTI_RS01090 and MYSTI_RS15900 and MYSTI_RS10145 and MYSTI_RS23895 and MYSTI_RS10185 and MYSTI_RS06825 and MYSTI_RS22075 and MYSTI_RS24690 and MYSTI_RS29870

191. Protein biosynthesis (rxn13782_c0)
   -> Protein biosynthesis  (cytosol)
   Genes: MYSTI_RS21930 and MYSTI_RS27600 and MYSTI_RS25715 and MYSTI_RS20155 and MYSTI_RS25475 and MYSTI_RS22950 and MYSTI_RS17670 and MYSTI_RS22870 and MYSTI_RS16465 and MYSTI_RS15970 and MYSTI_RS22990 and MYSTI_RS23015 and MYSTI_RS15330 and MYSTI_RS27605 and MYSTI_RS13415 and MYSTI_RS21585 and MYSTI_RS21575 and MYSTI_RS22935 and MYSTI_RS16995 and MYSTI_RS28255 and MYSTI_RS22860 and MYSTI_RS17505 and MYSTI_RS27595 and MYSTI_RS25770 and MYSTI_RS17675 and MYSTI_RS22630 and MYSTI_RS07045 and MYSTI_RS22995 and MYSTI_RS21910 and MYSTI_RS13055 and MYSTI_RS25925 and MYSTI_RS22915 and MYSTI_RS07375 and MYSTI_RS23045 and MYSTI_RS07380 and MYSTI_RS22850 and MYSTI_RS22900 and MYSTI_RS22920 and MYSTI_RS22970 and MYSTI_RS29315 and MYSTI_RS22930 and MYSTI_RS22910 and MYSTI_RS11650 and MYSTI_RS07370 and MYSTI_RS14500 and MYSTI_RS21580 and MYSTI_RS22905 and MYSTI_RS20860 and MYSTI_RS14935 and MYSTI_RS21570 and MYSTI_RS22965 and MYSTI_RS22975 and MYSTI_RS17470 and MYSTI_RS31755 and MYSTI_RS10970 and MYSTI_RS22955 and MYSTI_RS22985 and MYSTI_RS25785 and MYSTI_RS09550 and MYSTI_RS07410 and MYSTI_RS33775 and MYSTI_RS11215 and MYSTI_RS22925 and MYSTI_RS22980 and MYSTI_RS22945 and MYSTI_RS27965 and MYSTI_RS21590 and MYSTI_RS11220 and MYSTI_RS22960 and MYSTI_RS01850 and MYSTI_RS40355 and MYSTI_RS17500 and MYSTI_RS24515 and MYSTI_RS07405 and MYSTI_RS22865 and MYSTI_RS22875 and MYSTI_RS17495 and MYSTI_RS15215 and MYSTI_RS23010 and MYSTI_RS22940 and MYSTI_RS24110

192. Octodecanoyl-ACP:NADP+ oxidoreductase (A-specific) (rxn05463_c0), EC 1.3.1.0
   NADPH + H+ + trans-Octodec-2-enoyl-ACP -> NADP + Octodecanoyl-ACP  (cytosol)
   Genes: MYSTI_RS31285

193. 4-methyl-trans-pent-2-enoyl-ACP:NADP+ oxidoreductase (A-specific) (rxn05412_c0), EC 1.3.1.0
   NADPH + H+ + 4-methyl-trans-pent-2-enoyl-ACP -> NADP + 4-methyl-pentanoyl-ACP  (cytosol)
   Genes: MYSTI_RS31285

194. 4-methyl-pentanoyl-ACP:malonyl-[acyl-carrier-protein] C-acyltransferase (decarboxylating) (rxn05413_c0), EC 2.3.1.0
   Malonyl-acyl-carrierprotein- + 4-methyl-pentanoyl-ACP -> CO2 + ACP + 6-methyl-3-oxo-heptanoyl-ACP  (cytosol)
   Genes: MYSTI_RS27020 and MYSTI_RS39705 and MYSTI_RS25900 and MYSTI_RS07860 and MYSTI_RS12365 and MYSTI_RS39220 and MYSTI_RS32200 and MYSTI_RS01085

195. 6-methyl-3-oxo-heptanoyl-ACP:NADP+ oxidoreductase (rxn05414_c0), EC 1.1.1.0
   NADPH + H+ + 6-methyl-3-oxo-heptanoyl-ACP <-> NADP + 6-methyl-3-hydroxy-heptanoyl-ACP  (cytosol)
   Genes: MYSTI_RS07855 and MYSTI_RS37270 and MYSTI_RS06785 and MYSTI_RS25910 and MYSTI_RS23395 and MYSTI_RS08135 and MYSTI_RS14540 and MYSTI_RS38870 and MYSTI_RS07075 and MYSTI_RS24155 and MYSTI_RS31110 and MYSTI_RS04225 and MYSTI_RS08735 and MYSTI_RS18560 and MYSTI_RS38865 and MYSTI_RS04660 and MYSTI_RS32425 and MYSTI_RS22585 and MYSTI_RS04710 and MYSTI_RS23925 and MYSTI_RS01045 and MYSTI_RS28895 and MYSTI_RS32835 and MYSTI_RS38830

196. 12-methyl-trans-tridec-2-enoyl-ACP:NADP+ oxidoreductase (A-specific) (rxn05428_c0), EC 1.3.1.0
   NADPH + H+ + 12-methyl-trans-tridec-2-enoyl-ACP -> NADP + 12-methyl-tridecanoyl-ACP  (cytosol)
   Genes: MYSTI_RS31285

197. 12-methyl-tridecanoyl-ACP:malonyl-[acyl-carrier-protein] C-acyltransferase (decarboxylating) (rxn05429_c0), EC 2.3.1.0
   Malonyl-acyl-carrierprotein- + 12-methyl-tridecanoyl-ACP -> CO2 + ACP + 14-methyl-3-oxo-pentadecanoyl-ACP  (cytosol)
   Genes: MYSTI_RS27020 and MYSTI_RS39705 and MYSTI_RS25900 and MYSTI_RS07860 and MYSTI_RS12365 and MYSTI_RS39220 and MYSTI_RS32200 and MYSTI_RS01085

198. 14-methyl-3-oxo-pentadecanoyl-ACP:NADP+ oxidoreductase (rxn05430_c0), EC 1.1.1.0
   NADPH + H+ + 14-methyl-3-oxo-pentadecanoyl-ACP <-> NADP + 14-methyl-3-hydroxy-pentadecanoyl-ACP  (cytosol)
   Genes: MYSTI_RS07855 and MYSTI_RS37270 and MYSTI_RS06785 and MYSTI_RS38870 and MYSTI_RS08135 and MYSTI_RS23395 and MYSTI_RS14540 and MYSTI_RS25910 and MYSTI_RS07075 and MYSTI_RS24155 and MYSTI_RS31110 and MYSTI_RS04225 and MYSTI_RS08735 and MYSTI_RS18560 and MYSTI_RS38865 and MYSTI_RS04660 and MYSTI_RS32425 and MYSTI_RS22585 and MYSTI_RS04710 and MYSTI_RS23925 and MYSTI_RS01045 and MYSTI_RS28895 and MYSTI_RS32835 and MYSTI_RS38830

199. Adenosine 3',5'-bisphosphate 3'-phosphohydrolase (rxn00137_c0), EC 3.1.3.7
   H2O + Adenosine 3-5-bisphosphate -> Phosphate + AMP  (cytosol)
   Genes: MYSTI_RS13615

200. Poly(glycerol-phosphate) alpha-glucosyltransferase (rxn10193_c0), EC 2.4.1.52
   45 UDP-glucose + Prenol-45n teichoic acid <-> 45 UDP + Prenol-45n teichoic acid-glucose substituted  (cytosol)
   Genes: MYSTI_RS05365

201. anteisopentadecanoyl-lipoteichoic acid synthesis (n=24), linked, glucose substituted (rxn10305_c0), EC 2.4.1.52
   24 UDP-glucose + Anteisopentadecanoyllipoteichoic acid (n=24), linked, unsubstituted <-> 24 UDP + Anteisopentadecanoyllipoteichoic acid (n=24), linked, glucose substituted  (cytosol)
   Genes: MYSTI_RS05365

202. ATP:D-fructose 6-phosphotransferase (rxn00547_c0), EC 2.7.1.1, 2.7.1.4
   ATP + D-Fructose <-> ADP + H+ + D-fructose-6-phosphate  (cytosol)
   Genes: MYSTI_RS17560

203. D-glucose-6-phosphate aldose-ketose-isomerase (rxn00558_c0), EC 5.3.1.9
   D-glucose-6-phosphate <-> D-fructose-6-phosphate  (cytosol)
   Genes: MYSTI_RS37235

204. 3-Oxooctodecanoyl-ACP:malonyl-[acyl-carrier-protein] C-acyltransferase (decarboxylating) (rxn05460_c0), EC 2.3.1.0
   hexadecanoyl-acp + Malonyl-acyl-carrierprotein- -> CO2 + ACP + 3-Oxooctodecanoyl-ACP  (cytosol)
   Genes: MYSTI_RS27020 and MYSTI_RS39705 and MYSTI_RS25900 and MYSTI_RS07860 and MYSTI_RS12365 and MYSTI_RS39220 and MYSTI_RS32200 and MYSTI_RS01085

205. 3-Hydroxyoctodecanoyl-ACP:NADP+ oxidoreductase (rxn05461_c0), EC 1.1.1.0
   NADPH + H+ + 3-Oxooctodecanoyl-ACP <-> NADP + 3-Hydroxyoctodecanoyl-ACP  (cytosol)
   Genes: MYSTI_RS07855 and MYSTI_RS37270 and MYSTI_RS06785 and MYSTI_RS38870 and MYSTI_RS08135 and MYSTI_RS23395 and MYSTI_RS14540 and MYSTI_RS25910 and MYSTI_RS07075 and MYSTI_RS24155 and MYSTI_RS31110 and MYSTI_RS04225 and MYSTI_RS08735 and MYSTI_RS18560 and MYSTI_RS38865 and MYSTI_RS04660 and MYSTI_RS32425 and MYSTI_RS22585 and MYSTI_RS04710 and MYSTI_RS23925 and MYSTI_RS01045 and MYSTI_RS28895 and MYSTI_RS32835 and MYSTI_RS38830

206. isopentadecanoyl-lipoteichoic acid synthesis (n=24), linked, N-acetylglucosamine substituted (rxn10313_c0), EC 2.7.8.-
   24 UDP-N-acetylglucosamine + Isopentadecanoyllipoteichoic acid (n=24), linked, unsubstituted <-> 24 UDP + Isopentadecanoyllipoteichoic acid (n=24), linked, N-acetyl-D-glucosamine  (cytosol)
   Genes: MYSTI_RS13140 and MYSTI_RS05430

207. rxn04132 (rxn04132_c0)
   H2O + 5-Hydroxyisourate -> CO2 + H+ + (R)-Allantoin  (cytosol)

208. isoheptadecanoyl-lipoteichoic acid synthesis (n=24), linked, N-acetylglucosamine substituted (rxn10310_c0), EC 2.7.8.-
   24 UDP-N-acetylglucosamine + Isoheptadecanoyllipoteichoic acid (n=24), linked, unsubstituted <-> 24 UDP + Isoheptadecanoyllipoteichoic acid (n=24), linked, N-acetyl-D-glucosamine  (cytosol)
   Genes: MYSTI_RS13140 and MYSTI_RS05430

209. FACOAL140(ISO) (rxn05247_c0), EC 6.2.1.3
   ATP + CoA + fa1 -> PPi + AMP + fa1coa  (cytosol)
   Genes: MYSTI_RS12355 and MYSTI_RS16910 and MYSTI_RS23875 and MYSTI_RS07865 and MYSTI_RS08650 and MYSTI_RS21390 and MYSTI_RS26460 and MYSTI_RS35870 and MYSTI_RS19380 and MYSTI_RS08170 and MYSTI_RS21295 and MYSTI_RS06815 and MYSTI_RS29835 and MYSTI_RS01145 and MYSTI_RS19870 and MYSTI_RS24620 and MYSTI_RS08385 and MYSTI_RS38435 and MYSTI_RS12350 and MYSTI_RS09340 and MYSTI_RS21495 and MYSTI_RS01090 and MYSTI_RS10145 and MYSTI_RS15900 and MYSTI_RS23895 and MYSTI_RS10185 and MYSTI_RS06825 and MYSTI_RS22075 and MYSTI_RS24690 and MYSTI_RS29870

210. isotetradecanoyl-lipoteichoic acid synthesis (n=24), linked, glucose substituted (rxn10303_c0), EC 2.4.1.52
   24 UDP-glucose + Isotetradecanoyllipoteichoic acid (n=24), linked, unsubstituted <-> 24 UDP + Isotetradecanoyllipoteichoic acid (n=24), linked, glucose substituted  (cytosol)
   Genes: MYSTI_RS05365

211. beta-glucosidase (methyl-alpha-D-glucoside) (rxn09978_c0), EC 3.2.1.21
   H2O + alpha-Methyl-D-glucoside <-> D-Glucose + Methanol  (cytosol)
   Genes: MYSTI_RS24830

212. beta-glucosidase (rxn09979_c0), EC 3.2.1.21
   H2O + beta-Methylglucoside <-> D-Glucose + Methanol  (cytosol)
   Genes: MYSTI_RS24830

213. 4-methyl-trans-pent-2-enoyl-ACP:NAD+ oxidoreductase (A-specific) (rxn05445_c0), EC 1.3.1.0
   NADH + H+ + 4-methyl-trans-pent-2-enoyl-ACP -> NAD + 4-methyl-pentanoyl-ACP  (cytosol)
   Genes: MYSTI_RS33050

214. 12-methyl-trans-tridec-2-enoyl-ACP:NAD+ oxidoreductase (A-specific) (rxn05449_c0), EC 1.3.1.0
   NADH + H+ + 12-methyl-trans-tridec-2-enoyl-ACP -> NAD + 12-methyl-tridecanoyl-ACP  (cytosol)
   Genes: MYSTI_RS33050

215. Glycerone phosphate phosphohydrolase (alkaline optimum) (rxn00743_c0), EC 3.1.3.1, 3.1.3.2
   H2O + Glycerone-phosphate -> Phosphate + Glycerone  (cytosol)
   Genes: MYSTI_RS24495 and MYSTI_RS00145 and MYSTI_RS06990 and MYSTI_RS00965

216. glycerol-3-phosphate: acyl-coa acyltransferase (16:0) (rxn10202_c0), EC 2.3.1.15
   H+ + Glycerol-3-phosphate + Palmitoyl-CoA -> CoA + 1-hexadecanoyl-sn-glycerol 3-phosphate  (cytosol)
   Genes: MYSTI_RS23050 or (MYSTI_RS25920 and MYSTI_RS07350 and MYSTI_RS14455)

217. palmitoyl-1-acylglycerol-3-phosphate O-acyltransferase (rxn10211_c0), EC 2.3.1.51
   Palmitoyl-CoA + 1-hexadecanoyl-sn-glycerol 3-phosphate -> CoA + 1,2-dihexadecanoyl-sn-glycerol 3-phosphate  (cytosol)
   Genes: MYSTI_RS19535 and MYSTI_RS30625 and MYSTI_RS04995 and MYSTI_RS11000 and MYSTI_RS22835 and MYSTI_RS32950 and MYSTI_RS00615

218. 4a-hydroxytetrahydrobiopterin hydro-lyase (rxn03236_c0), EC 4.2.1.96
   4a-Hydroxytetrahydrobiopterin <-> H2O + Dihydrobiopterin  (cytosol)
   Genes: MYSTI_RS36650

219. FACOAL170(ISO) (rxn05252_c0), EC 6.2.1.3
   ATP + CoA + fa11 -> PPi + AMP + fa11coa  (cytosol)
   Genes: MYSTI_RS12355 and MYSTI_RS16910 and MYSTI_RS23875 and MYSTI_RS07865 and MYSTI_RS08650 and MYSTI_RS21390 and MYSTI_RS26460 and MYSTI_RS35870 and MYSTI_RS19380 and MYSTI_RS08170 and MYSTI_RS21295 and MYSTI_RS06815 and MYSTI_RS29835 and MYSTI_RS01145 and MYSTI_RS19870 and MYSTI_RS24620 and MYSTI_RS08385 and MYSTI_RS38435 and MYSTI_RS12350 and MYSTI_RS09340 and MYSTI_RS21495 and MYSTI_RS01090 and MYSTI_RS10145 and MYSTI_RS15900 and MYSTI_RS23895 and MYSTI_RS10185 and MYSTI_RS06825 and MYSTI_RS22075 and MYSTI_RS24690 and MYSTI_RS29870

220. isohexadecanoyl-lipoteichoic acid synthesis (n=24), linked, glucose substituted (rxn10306_c0), EC 2.4.1.52
   24 UDP-glucose + Isohexadecanoyllipoteichoic acid (n=24), linked, unsubstituted <-> 24 UDP + Isohexadecanoyllipoteichoic acid (n=24), linked, glucose substituted  (cytosol)
   Genes: MYSTI_RS05365

221. isoheptadecanoyl-lipoteichoic acid synthesis (n=24), linked, glucose substituted (rxn10301_c0), EC 2.4.1.52
   24 UDP-glucose + Isoheptadecanoyllipoteichoic acid (n=24), linked, unsubstituted <-> 24 UDP + Isoheptadecanoyllipoteichoic acid (n=24), linked, glucose substituted  (cytosol)
   Genes: MYSTI_RS05365

222. stearoyl-lipoteichoic acid synthesis (n=24), linked, N-acetylglucosamine substituted (rxn10309_c0), EC 2.7.8.-
   24 UDP-N-acetylglucosamine + Stearoyllipoteichoic acid (n=24), linked, unsubstituted <-> 24 UDP + Stearoyllipoteichoic acid (n=24), linked, N-acetyl-D-glucosamine  (cytosol)
   Genes: MYSTI_RS13140 and MYSTI_RS05430

223. FACOAL150(ISO) (rxn05249_c0), EC 6.2.1.3
   ATP + CoA + fa3 -> PPi + AMP + fa3coa  (cytosol)
   Genes: MYSTI_RS12355 and MYSTI_RS16910 and MYSTI_RS07865 and MYSTI_RS23875 and MYSTI_RS08650 and MYSTI_RS21390 and MYSTI_RS26460 and MYSTI_RS35870 and MYSTI_RS19380 and MYSTI_RS08170 and MYSTI_RS21295 and MYSTI_RS06815 and MYSTI_RS29835 and MYSTI_RS01145 and MYSTI_RS19870 and MYSTI_RS24620 and MYSTI_RS08385 and MYSTI_RS38435 and MYSTI_RS21495 and MYSTI_RS09340 and MYSTI_RS12350 and MYSTI_RS01090 and MYSTI_RS15900 and MYSTI_RS10145 and MYSTI_RS23895 and MYSTI_RS10185 and MYSTI_RS06825 and MYSTI_RS22075 and MYSTI_RS24690 and MYSTI_RS29870

224. Dihydrolipoamide:NAD+ oxidoreductase (rxn01241_c0), EC 1.8.1.4
   NAD + Dihydrolipoamide <-> NADH + H+ + Lipoamide  (cytosol)
   Genes: MYSTI_RS18470

225. isohexadecanoyl-lipoteichoic acid synthesis (n=24), linked, N-acetylglucosamine substituted (rxn10315_c0), EC 2.7.8.-
   24 UDP-N-acetylglucosamine + Isohexadecanoyllipoteichoic acid (n=24), linked, unsubstituted <-> 24 UDP + Isohexadecanoyllipoteichoic acid (n=24), linked, N-acetyl-D-glucosamine  (cytosol)
   Genes: MYSTI_RS13140 and MYSTI_RS05430

226. 8-methyl-trans-non-2-enoyl-ACP:NAD+ oxidoreductase (A-specific) (rxn05447_c0), EC 1.3.1.0
   NADH + H+ + 8-methyl-trans-non-2-enoyl-ACP -> NAD + 8-methyl-nonanoyl-ACP  (cytosol)
   Genes: MYSTI_RS33050

227. 1,4-alpha-glucan-branching enzyme (rxn05740_c0)
   Phosphate + Glycogen <-> Glucose-1-phosphate + glycogen(n-1)  (cytosol)
   Genes: MYSTI_RS31935

228. rxn04133 (rxn04133_c0)
   H2O + 5-Hydroxyisourate -> CO2 + H+ + Allantoin  (cytosol)

229. Nomega,Nomega'-dimethyl-L-arginine dimethylamidohydrolase (rxn01819_c0), EC 3.5.3.18
   H2O + NG,NG-Dimethyl-L-arginine -> Citrulline + (CH3)2NH  (cytosol)
   Genes: MYSTI_RS28740 and MYSTI_RS37210

230. Acetamide amidohydrolase (rxn00231_c0), EC 3.5.1.4
   H2O + Acetamide -> NH3 + Acetate  (cytosol)
   Genes: MYSTI_RS11615

231. stearoyl-lipoteichoic acid synthesis (n=24), linked, glucose substituted (rxn10300_c0), EC 2.4.1.52
   24 UDP-glucose + Stearoyllipoteichoic acid (n=24), linked, unsubstituted <-> 24 UDP + Stearoyllipoteichoic acid (n=24), linked, glucose substituted  (cytosol)
   Genes: MYSTI_RS05365

232. myristoyl-lipoteichoic acid synthesis (n=24), linked, N-acetylglucosamine substituted (rxn10308_c0), EC 2.7.8.-
   24 UDP-N-acetylglucosamine + Myristoyllipoteichoic acid (n=24), linked, unsubstituted <-> 24 UDP + Myristoyllipoteichoic acid (n=24), linked, N-acetyl-D-glucosamine  (cytosol)
   Genes: MYSTI_RS13140 and MYSTI_RS05430

233. protein-dithiol:NADP+ oxidoreductase (rxn06526_c0), EC 1.8.1.8
   NADP + Protein dithiol <-> NADPH + H+ + Protein disulfide  (cytosol)
   Genes: MYSTI_RS27225

234. Cystathionine L-homocysteine-lyase (deaminating) (rxn00950_c0), EC 4.4.1.8
   H2O + Cystathionine -> NH3 + Pyruvate + Homocysteine  (cytosol)
   Genes: MYSTI_RS05080

235. 2-Acetolactate pyruvate-lyase (carboxylating) (rxn02185_c0), EC 2.2.1.6
   TPP + ALCTT <-> Pyruvate + 2-Hydroxyethyl-ThPP  (cytosol)
   Genes: MYSTI_RS28660

236. (S)-2-Aceto-2-hydroxybutanoate pyruvate-lyase (carboxylating) (rxn03194_c0), EC 2.2.1.6
   2-Oxobutyrate + 2-Hydroxyethyl-ThPP <-> TPP + 2-Aceto-2-hydroxybutanoate  (cytosol)
   Genes: MYSTI_RS28660

237. trans-Octodec-2-enoyl-ACP:NAD+ oxidoreductase (A-specific) (rxn05464_c0), EC 1.3.1.0
   NADH + H+ + trans-Octodec-2-enoyl-ACP -> NAD + Octodecanoyl-ACP  (cytosol)
   Genes: MYSTI_RS33050

238. 2-Methylpropanoyl-CoA:oxygen 2,3-oxidoreductase (rxn01923_c0), EC 1.3.99.2
   O2 + 2 Isobutyryl-CoA -> 2 H2O + 2 Methacrylyl-CoA  (cytosol)
   Genes: MYSTI_RS29865 and MYSTI_RS17365 and MYSTI_RS20405 and MYSTI_RS20415 and MYSTI_RS23900 and MYSTI_RS30805 and MYSTI_RS32485 and MYSTI_RS20705 and MYSTI_RS23905 and MYSTI_RS26455 and MYSTI_RS16960 and MYSTI_RS05270

239. isotetradecanoyl-lipoteichoic acid synthesis (n=24), linked, N-acetylglucosamine substituted (rxn10312_c0), EC 2.7.8.-
   24 UDP-N-acetylglucosamine + Isotetradecanoyllipoteichoic acid (n=24), linked, unsubstituted <-> 24 UDP + Isotetradecanoyllipoteichoic acid (n=24), linked, N-acetyl-D-glucosamine  (cytosol)
   Genes: MYSTI_RS13140 and MYSTI_RS05430

240. S-Adenosyl-L-methionine hydrolase (rxn00125_c0), EC 3.3.1.2
   H+ + 5-Methylthioadenosine + L-Homoserine -> H2O + S-Adenosyl-L-methionine  (cytosol)

241. 2-octaprenyl-6-methoxyphenol hydroxylase (rxn12224_c0)
   O2 + 2-Octaprenyl-6-methoxyphenol -> H2O + 2-Octaprenyl-6-methoxy-1,4-benzoquinone  (cytosol)

242. 2-octaprenylphenol hydroxylase (rxn12225_c0)
   O2 + 2 2-Octaprenylphenol -> 2 2-Octaprenyl-6-hydroxyphenol  (cytosol)

243. peptide-methionine:thioredoxin-disulfide S-oxidoreductase (rxn07438_c0), EC 1.8.4.12
   H2O + trdox + Peptide-L-methionine <-> trdrd + Peptide-L-methionine (R)-S-oxide  (cytosol)
   Genes: MYSTI_RS13405

244. hydrogen peroxide reductase (thioredoxin) (rxn09296_c0), EC 1.11.1.-
   H2O2 + trdrd -> 2 H2O + trdox  (cytosol)
   Genes: MYSTI_RS36930 and MYSTI_RS14840 and MYSTI_RS12960 and MYSTI_RS20970 and MYSTI_RS38605 and MYSTI_RS15065